Path2Models BMID000000141824: Terpenoid backbone biosynthesis
Organism: Campylobacter concisus (strain 13826)
15 reactions and 22 genes.
The model assigns no subsystems; reactions are grouped by the KEGG pathway of their KEGG reaction, so a group may be only a fragment of its pathway. Arrows are two-way because the pipeline did not curate directions.

1. 1-Deoxy-D-xylulose-5-phosphate pyruvate-lyase (carboxylating), EC 2.2.1.7
   H(+) + pyruvate + D-glyceraldehyde 3-phosphate ⇌ CO(2) + 1-deoxy-D-xylulose 5-phosphate(2-)  (intracellular)
   Genes: CCC13826_1594 or MetaCyc_GHAC_602_MONOMER

2. 1-Deoxy-D-xylulose-5-phosphate isomeroreductase, EC 1.1.1.267
   H(+) + NADPH + 1-deoxy-D-xylulose 5-phosphate(2-) ⇌ 2-C-methyl-D-erythritol 4-phosphate(2-) + NADP(+)  (intracellular)
   Genes: CCC13826_0420 or MetaCyc_GHAC_1498_MONOMER

3. CTP: 2-C-Methyl-D-erythritol 4-phosphate cytidylyltransferase, EC 2.7.7.60
   H(+) + diphosphate(3-) + 4-CDP-2-C-methyl-D-erythritol(2-) ⇌ H(+) + 2-C-methyl-D-erythritol 4-phosphate(2-) + CTP(3-)  (intracellular)
   Genes: CCC13826_1467 or MetaCyc_GHAC_718_MONOMER or MetaCyc_GHAC_1468_MONOMER

4. dimethyallyl diphosphate:NADP+ oxidoreductase, EC 1.17.1.2
   Dimethylallyl diphosphate + H2O + NADP(+) ⇌ H(+) + NADPH + 1-hydroxy-2-methyl-2-(E)-butenyl 4-diphosphate  (intracellular)
   Genes: CCC13826_1566 or MetaCyc_GHAC_574_MONOMER or MetaCyc_GHAC_1562_MONOMER

5. (E)-4-hydroxy-3-methylbut-2-en-1-yl-diphosphate:oxidized ferredoxin oxidoreductase (hydrating), EC 1.17.7.1
   H(+) + 2-C-methyl-D-erythritol 2,4-cyclic diphosphate(2-) + 2 reduced ferredoxin ⇌ 2 oxidized ferredoxin + H2O + 1-hydroxy-2-methyl-2-(E)-butenyl 4-diphosphate  (intracellular)
   Genes: CCC13826_0680 or MetaCyc_GHAC_674_MONOMER or MetaCyc_GHAC_765_MONOMER

6. R08210, EC 1.17.1.2
   Dimethylallyl diphosphate + H2O + NAD(+) ⇌ H(+) + NADH(2-) + 1-hydroxy-2-methyl-2-(E)-butenyl 4-diphosphate  (intracellular)
   Genes: CCC13826_1566

7. isopentenyl-diphosphate:NAD(P)+ oxidoreductase, EC 1.17.1.2
   H2O + NADP(+) + Isopentenyl diphosphate ⇌ H(+) + NADPH + 1-hydroxy-2-methyl-2-(E)-butenyl 4-diphosphate  (intracellular)
   Genes: CCC13826_1566 or MetaCyc_GHAC_574_MONOMER or MetaCyc_GHAC_1562_MONOMER

8. isopentenyl-diphosphate:NAD+ oxidoreductase, EC 1.17.1.2
   H2O + NAD(+) + Isopentenyl diphosphate ⇌ H(+) + NADH(2-) + 1-hydroxy-2-methyl-2-(E)-butenyl 4-diphosphate  (intracellular)
   Genes: CCC13826_1566

9. ATP:4-(Cytidine 5'-diphospho)-2-C-methyl-D-erythritol 2-phosphotransferase, EC 2.7.1.148
   H(+) + 4-CDP-2-C-methyl-D-erythritol 2-phosphate + ADP ⇌ 4-CDP-2-C-methyl-D-erythritol(2-) + ATP  (intracellular)
   Genes: CCC13826_0061 or MetaCyc_GHAC_61_MONOMER or MetaCyc_GHAC_1274_MONOMER

10. 2-Phospho-4-(cytidine 5'-diphospho)-2-C-methyl-D-erythritol CMP-lyase (cyclizing), EC 4.6.1.12
   4-CDP-2-C-methyl-D-erythritol 2-phosphate ⇌ 2-C-methyl-D-erythritol 2,4-cyclic diphosphate(2-) + CMP  (intracellular)
   Genes: CCC13826_1467 or MetaCyc_GHAC_718_MONOMER

11. CAAX protease, EC 3.4.22.-, 3.4.24.84
   H2O + S-Farnesyl protein ⇌ a peptide + Protein C-terminal S-farnesyl-L-cysteine  (intracellular)
   Genes: CCC13826_1613

12. Isopentenyl-diphosphate delta3-delta2-isomerase, EC 5.3.3.2
   Dimethylallyl diphosphate ⇌ Isopentenyl diphosphate  (intracellular)

13. GPPSYN-RXN, EC 2.5.1.1, 2.5.1.10, 2.5.1.29
   Dimethylallyl diphosphate + Isopentenyl diphosphate ⇌ Geranyl diphosphate + diphosphate(3-)  (intracellular)
   Genes: CCC13826_1736 or MetaCyc_GHAC_141_MONOMER

14. Geranyl-diphosphate:isopentenyl-diphosphate geranyltrans-transferase, EC 2.5.1.1, 2.5.1.10, 2.5.1.29
   Geranyl diphosphate + Isopentenyl diphosphate ⇌ diphosphate(3-) + Farnesyl diphosphate  (intracellular)
   Genes: CCC13826_1736 or MetaCyc_GHAC_141_MONOMER or MetaCyc_GHAC_1954_MONOMER

15. (2E,6E)-farnesyl-diphosphate:isopentenyl-diphosphate cistransferase (adding 8 isopentenyl units), EC 2.5.1.31
   Farnesyl diphosphate + 8 Isopentenyl diphosphate ⇌ 8 diphosphate(3-) + Undecaprenyl diphosphate  (intracellular)
   Genes: CCC13826_0695 or MetaCyc_GHAC_751_MONOMER

Genes: CCC13826_1594, MetaCyc_GHAC_602_MONOMER, CCC13826_0420, MetaCyc_GHAC_1498_MONOMER, CCC13826_1467, MetaCyc_GHAC_718_MONOMER, MetaCyc_GHAC_1468_MONOMER, CCC13826_0061, MetaCyc_GHAC_61_MONOMER, MetaCyc_GHAC_1274_MONOMER, CCC13826_0680, MetaCyc_GHAC_674_MONOMER, MetaCyc_GHAC_765_MONOMER, CCC13826_1566, MetaCyc_GHAC_574_MONOMER, MetaCyc_GHAC_1562_MONOMER, CCC13826_1736, MetaCyc_GHAC_141_MONOMER, MetaCyc_GHAC_1954_MONOMER, CCC13826_0695, MetaCyc_GHAC_751_MONOMER, CCC13826_1613